Valine, leucine, and isoleucine metabolism in Escherichia coli O157 H7 str G5101
Subsystem of AGORA2 Escherichia coli O157 H7 str G5101, a genome-scale metabolic model of Escherichia coli O157 H7 str G5101, version 2.01. It holds 29 reactions and 28 genes.

reaction | equation | compartment | EC | gene rule | PMID
ACOADH2: acyl-CoA dehydrogenase (Isobutiryl-CoA) | 2 isobutyryl-CoA(4-) + O2 -> 2 2-Methylprop-2-enoyl-CoA + 2 H2O | cytosol | 1.3.8.1 | ECO5101_RS05915 | -
DHAD1: dihydroxy-acid dehydratase (2,3-dihydroxy-3-methylbutanoate) | (R)-2,3-Dihydroxy-3-methylbutanoate -> 3-methyl-2-oxobutanoate + H2O | cytosol | 4.2.1.9 | 926026.3.2609.peg | -
3MOBS: 3-methyl-2-oxobutanoate synthase | 3-Carboxy-3-hydroxy-4-methylpentanoate + CoA + H+ <-> 3-methyl-2-oxobutanoate + Acetyl-CoA + H2O | cytosol | 2.3.3.13, 4.1.3.12 | 926026.3.74.peg | -
VALTA: Valine Transaminase | 2-Oxoglutarate + L-valine <-> 3-methyl-2-oxobutanoate + L-glutamate | cytosol | 2.6.1.42, 2.6.1.6 | 926026.3.2608_18.peg | -
VPAMTr: Valine-pyruvate aminotransferase, reversible | Pyruvate + L-valine <-> 3-methyl-2-oxobutanoate + L-alanine | cytosol | 2.6.1.66 | 926026.3.2373.peg | -
ILETA: Isoleucine Transaminase | 2-Oxoglutarate + L-isoleucine <-> 3-methyl-2-oxopentanoate + L-glutamate | cytosol | 2.6.1.42 | 926026.3.2608_18.peg | -
OIVD3: 2-oxoisovalerate dehydrogenase (acylating; 3-methyl-2-oxopentanoate) | 3-methyl-2-oxopentanoate + CoA + NAD+ -> 2-methylbutanoyl-CoA(4-) + CO2 + NADH | cytosol | 1.2.1.25 | - | -
ACOAD20: (S)-2-methylbutanoyl-CoA:oxygen 2,3-oxidoreductase | 2 2-methylbutanoyl-CoA(4-) + O2 -> 2 2-methylcrotonoyl-CoA(4-) + 2 H2O | cytosol | 1.3.8.1 | ECO5101_RS05915 | -
LEUTA: Leucine Transaminase | 2-Oxoglutarate + L-leucine <-> 4-methyl-2-oxopentanoate + L-glutamate | cytosol | 2.6.1.42, 2.6.1.6, 2.6.1.67 | 926026.3.2608_18.peg | -
OIVD1r: 2-oxoisovalerate dehydrogenase (acylating; 4-methyl-2-oxopentaoate) | 4-methyl-2-oxopentanoate + CoA + NAD+ <-> CO2 + Isovaleryl-CoA + NADH | cytosol | 1.2.1.25 | - | -
HIBD: 3 hydroxyisobutyrate dehydrogenase | 3-hydroxy-2-methylpropanoate + NAD+ -> 2-methyl-3-oxopropanoate + H+ + NADH | cytosol | 1.1.1.31 | ECO5101_RS18610 or ECO5101_RS10415 | -
IPMD2: (2R,3S)-3-methylmalate:NAD+ oxidoreductase | D-erythro-3-Methylmalate + NAD+ -> 2-Oxobutanoate + CO2 + NADH | cytosol | - | 926026.3.73.peg | -
ACHBPL: (S)-2-Aceto-2-hydroxybutanoate pyruvate-lyase (carboxylating) | 2-Oxobutanoate + Hydroxy ethyl Thiamin diphosphate <-> (S)-2-Aceto-2-hydroxybutanoate + Thiamine diphosphate | cytosol | 2.2.1.6 | 926026.3.2519_7.peg or 926026.3.2520_6.peg or 926026.3.2606_6.peg or 926026.3.2607_7.peg or 926026.3.77_6.peg or 926026.3.78_7.peg | -
2AHBUTI: (S)-2-Aceto-2-hydroxybutanoate isomerase | (S)-2-Aceto-2-hydroxybutanoate <-> (R)-3-Hydroxy-3-methyl-2-oxopentanoate | cytosol | 1.1.1.86, 5.4.99.3 | ECO5101_RS10775 | -
23DHMPO: (R)-2,3-Dihydroxy-3-methylpentanoate:NADP+ oxidoreductase | (R)-2,3-Dihydroxy-3-methylpentanoate + NADP+ <-> (R)-3-Hydroxy-3-methyl-2-oxopentanoate + H+ + NADPH | cytosol | 1.1.1.86 | ECO5101_RS10775 | -
KARA2: ketol-acid reductoisomerase (2-Acetolactate) | (S)-2-Aceto-2-hydroxybutanoate + H+ + NADPH <-> (R)-2,3-Dihydroxy-3-methylpentanoate + NADP+ | cytosol | 1.1.1.86 | 926026.3.2612.peg | -
DHAD2: Dihydroxy-acid dehydratase (2,3-dihydroxy-3-methylpentanoate) | (R)-2,3-Dihydroxy-3-methylpentanoate -> 3-methyl-2-oxopentanoate + H2O | cytosol | 4.2.1.9 | 926026.3.2609.peg | -
ACLS_a: pyruvatethiamin diphosphate acetaldehydetransferase | H+ + Pyruvate + Thiamine diphosphate -> CO2 + Hydroxy ethyl Thiamin diphosphate | cytosol | 2.2.1.6 | ((ECO5101_RS22875 or ECO5101_RS11260 or ECO5101_RS10805) and (ECO5101_RS11265 or ECO5101_RS10800 or ECO5101_RS22870)) or ECO5101_RS22705 | -
ACLS_b: 2-Acetolactate pyruvate-lyase (carboxylating) | (S)-2-Acetolactate + Thiamine diphosphate <-> Hydroxy ethyl Thiamin diphosphate + Pyruvate | cytosol | 2.2.1.6 | 926026.3.2519_7.peg or 926026.3.2520_6.peg or 926026.3.2606_6.peg or 926026.3.2607_7.peg or 926026.3.77_6.peg or 926026.3.78_7.peg | -
LPAMS: Lipoamide synthase | S-Acetyldihydrolipoamide + Thiamine diphosphate -> Hydroxy ethyl Thiamin diphosphate + lipoamide | cytosol | 1.2.4.1 | ECO5101_RS22705 | -
IPMDr: 3-isopropylmalate dehydrogenase (EC 1.1.1.85) | 3-Carboxy-2-hydroxy-4-methylpentanoate + NAD+ <-> 3-Carboxy-4-methyl-2-oxopentanoate + H+ + NADH | cytosol | 1.1.1.85 | 926026.3.73.peg | -
OMCDC: 2-Oxo-4-methyl-3-carboxypentanoate decarboxylation | 3-Carboxy-4-methyl-2-oxopentanoate + H+ -> 4-methyl-2-oxopentanoate + CO2 | cytosol | 1.1.1.85 | - | -
IPPMIa: 3-isopropylmalate dehydratase | 3-Carboxy-2-hydroxy-4-methylpentanoate <-> 2-Isopropylmaleate + H2O | cytosol | 4.2.1.33 | 926026.3.71_16.peg or 926026.3.72_15.peg | -
IPPMIb: 2-isopropylmalate hydratase | 2-Isopropylmaleate + H2O <-> 3-Carboxy-3-hydroxy-4-methylpentanoate | cytosol | 4.2.1.33 | 926026.3.71_16.peg or 926026.3.72_15.peg | -
KARA1: ketol-acid reductoisomerase (2,3-dihydroxy-3-methylbutanoate) | (R)-2,3-Dihydroxy-3-methylbutanoate + NADP+ <-> (S)-2-Acetolactate + H+ + NADPH | cytosol | 1.1.1.86 | 926026.3.2612.peg | -
ALACI: (S)-2-Acetolactate isomerase | (S)-2-Acetolactate <-> 2-Oxo-3-hydroxyisovalerate | cytosol | 5.4.99.3, 1.1.1.86 | 926026.3.2612.peg | -
KARA3: ketol-acid reductoisomerase (2,3-dihydroxy-3-methylbutanoate) | (R)-2,3-Dihydroxy-3-methylbutanoate + NADP+ <-> 2-Oxo-3-hydroxyisovalerate + H+ + NADPH | cytosol | 1.1.1.86 | 926026.3.2612.peg | -
MACCOAT: 2-Methylacetyl-CoA thiolase | 2-methylacetoacetyl-CoA(4-) + CoA -> Acetyl-CoA + Propanoyl-CoA | cytosol | 2.3.1.16 | ECO5101_RS10420 or ECO5101_RS18605 | -
MMCD: Methylmalonyl Coenzyme A Decarboxylase | H+ + (S)-methylmalonyl-CoA(5-) -> CO2 + Propanoyl-CoA | cytosol | 4.1.1.9 | ECO5101_RS15650 | -

Genes: ECO5101_RS10775, 926026.3.74.peg, 926026.3.2519_7.peg, 926026.3.2520_6.peg, 926026.3.2606_6.peg, 926026.3.2607_7.peg, 926026.3.77_6.peg, 926026.3.78_7.peg, ECO5101_RS22875, ECO5101_RS11260, ECO5101_RS10805, ECO5101_RS11265, ECO5101_RS10800, ECO5101_RS22870, ECO5101_RS22705, ECO5101_RS05915, 926026.3.2612.peg, 926026.3.2609.peg, ECO5101_RS18610, ECO5101_RS10415, 926026.3.2608_18.peg, 926026.3.73.peg, 926026.3.71_16.peg, 926026.3.72_15.peg, ECO5101_RS10420, ECO5101_RS18605, ECO5101_RS15650, 926026.3.2373.peg